modelSCE_PHO (edkerk/pcSecYeastSpecies): Transport (part 29 of 40)
Organism: Saccharomyces cerevisiae S288C
9745 reactions and 290 genes.
The model file names no subsystems; reactions are grouped by the subsystem or pathway that their identifiers have in BiGG, VMH, KEGG or MetaCyc, so a group may be only a fragment of its pathway.

6965. YMR298W mature GLER COPI formation Arf1p Gea1p Gea2p Rer1p Erd2p Cop1p Sec26p Sec27p Sec21p Ret2p Sec28p Ret3p
   2 H2O [cytoplasm] + 2 GTP [cytoplasm] + YMR298W_mature [Golgi] -> 2 H+ [cytoplasm] + 2 phosphate [cytoplasm] + 2 GDP [cytoplasm] + YMR298W_mature_COPI_G1 [cytoplasm]

6966. YMR298W mature GLER COPI uncoating and fission Rer1p Ret2p Cop1p Sec27p Sec21p Bet1p
   YMR298W_mature_COPI_G1 [cytoplasm] -> YMR298W_mature [endoplasmic reticulum]

6967. YMR298W_mature_GLER3_final demand
   YMR298W_mature [endoplasmic reticulum] -> YMR298W_folding [endoplasmic reticulum membrane]

6968. Importing YMR301C into m
   YMR301C_peptide [cytoplasm] -> YMR301C_peptide [mitochondrion]

6969. export YMR301C subunit from m
   YMR301C_subunit [mitochondrion] -> YMR301C_subunit [cytoplasm]

6970. YMR306W_Post_translation_PSTA_sec_BIP_NEFS_complex
   45 H2O [cytoplasm] + 45 ATP [cytoplasm] + YMR306W_translocate_3 [cytoplasm] -> 45 H+ [cytoplasm] + 45 phosphate [cytoplasm] + 45 ADP [cytoplasm] + YMR306W [endoplasmic reticulum]

6971. YMR306W_M9_Survaliancecplx formation of misfoled protein_Yos9p_Hrd1p_Hrd3p
   8 Ubiquitin_for_Transfer [cytoplasm] + YMR306W_M9_misf_G5 [endoplasmic reticulum] -> 8 Ubiquitin [cytoplasm] + YMR306W_M9_misf_G6 [cytoplasm]

6972. YMR306W M9 ERAD sec Dsk2p Rad23p Png1p Uba1p complex
   YMR306W_M9_misf_G6 [cytoplasm] -> 16 N-acetyl-alpha-D-glucosamine 1-phosphate [cytoplasm] + 56 D-mannose [endoplasmic reticulum] + YMR306W_misfolding [cytoplasm]

6973. YMR306W_M8_COPII_common_ERGLA_Sec12p_Sar1p_Sec23p_Sec24p_Erv29p COPII formation
   YMR306W_M8_COP_coated [endoplasmic reticulum] -> YMR306W_M8_COP_coated [cytoplasm]

6974. YMR306W_M8_COPII_common_ERGLA_Ypt1p_Uso1p_bug1p_Bet3p_Bet5p_Trs20p_Trs23p_Trs31p_Trs33p COPII fusion
   H2O [cytoplasm] + GTP [cytoplasm] + YMR306W_M8_COP_coated [cytoplasm] -> H+ [cytoplasm] + phosphate [cytoplasm] + GDP [cytoplasm] + YMR306W_M8 [Golgi]

6975. YMR306W M8 GNG G4 mature transportFromGolgiToOthercompartment
   YMR306W_M8_GNG_G4_mature [Golgi] -> YMR306W_folding [mitochondrion]

6976. r_0005_2_complex_formation
   YMR306W_folding [mitochondrion] -> r_0005_2_complex [cytoplasm]

6977. Importing YMR313C into lp
   YMR313C_peptide [cytoplasm] -> YMR313C_peptide [lipid particle]

6978. export YMR313C subunit from lp
   YMR313C_subunit [lipid particle] -> YMR313C_subunit [cytoplasm]

6979. YMR319C_Post_translation_PSTA_sec_BIP_NEFS_complex
   14 H2O [cytoplasm] + 14 ATP [cytoplasm] + YMR319C_translocate_3 [cytoplasm] -> 14 H+ [cytoplasm] + 14 phosphate [cytoplasm] + 14 ADP [cytoplasm] + YMR319C [endoplasmic reticulum]

6980. YMR319C_Survaliancecplx formation of misfoled protein_Yos9p_Hrd1p_Hrd3p
   8 Ubiquitin_for_Transfer [cytoplasm] + YMR319C_misf_G5 [endoplasmic reticulum] -> 8 Ubiquitin [cytoplasm] + YMR319C_misf_G6 [cytoplasm]

6981. YMR319C_COPII_common_ERGLA_Sec12p_Sar1p_Sec23p_Sec24p_Erv29p COPII formation
   YMR319C_COP_coated [endoplasmic reticulum] -> YMR319C_COP_coated [cytoplasm]

6982. YMR319C_COPII_common_ERGLA_Ypt1p_Uso1p_bug1p_Bet3p_Bet5p_Trs20p_Trs23p_Trs31p_Trs33p COPII fusion
   H2O [cytoplasm] + GTP [cytoplasm] + YMR319C_COP_coated [cytoplasm] -> H+ [cytoplasm] + phosphate [cytoplasm] + GDP [cytoplasm] + YMR319C [Golgi]

6983. YMR319C mature LDSV Arf1p Sec3p Sec5p Sec6p Sec8p Sec10p Sec15p Exo70p Exo84p Sec4p Chc1p Clc1p
   H2O [cytoplasm] + GTP [cytoplasm] + YMR319C_mature [Golgi] -> H+ [cytoplasm] + phosphate [cytoplasm] + GDP [cytoplasm] + YMR319C_folding [cell envelope]

6984. r_1178_1_complex_formation
   YMR319C_folding [cell envelope] -> r_1178_1_complex [cytoplasm]

6985. Importing YNL003C into m
   YNL003C_peptide [cytoplasm] -> YNL003C_peptide [mitochondrion]

6986. export YNL003C subunit from m
   YNL003C_subunit [mitochondrion] -> YNL003C_subunit [cytoplasm]

6987. YNL029C Signal peptidase
   H2O [cytoplasm] + YNL029C_translocate_3 [cytoplasm] -> YNL029C [endoplasmic reticulum] + YNL029C_sp [endoplasmic reticulum]

6988. YNL029C_export sp to cytosol
   YNL029C_sp [endoplasmic reticulum] -> YNL029C_sp [cytoplasm]

6989. YNL029C M9 ERADM sec Sbh1p Sss1p Ssh1p Cdc48p Ubx2p Ufd1p Npl4p complex
   8 Ubiquitin_for_Transfer [cytoplasm] + YNL029C_M9_misf_G5 [endoplasmic reticulum] -> 8 Ubiquitin [cytoplasm] + YNL029C_M9_misf_G6 [cytoplasm]

6990. YNL029C M9 ERAD sec Dsk2p Rad23p Png1p Uba1p complex
   YNL029C_M9_misf_G6 [cytoplasm] -> 2 N-acetyl-alpha-D-glucosamine 1-phosphate [cytoplasm] + 7 D-mannose [endoplasmic reticulum] + YNL029C_misfolding [cytoplasm]

6991. YNL029C_M8_COPII_common_ERGLA_Sec12p_Sar1p_Sec23p_Sec24p_Erv29p COPII formation
   YNL029C_M8_COP_coated [endoplasmic reticulum] -> YNL029C_M8_COP_coated [cytoplasm]

6992. YNL029C_M8_COPII_common_ERGLA_Ypt1p_Uso1p_bug1p_Bet3p_Bet5p_Trs20p_Trs23p_Trs31p_Trs33p COPII fusion
   H2O [cytoplasm] + GTP [cytoplasm] + YNL029C_M8_COP_coated [cytoplasm] -> H+ [cytoplasm] + phosphate [cytoplasm] + GDP [cytoplasm] + YNL029C_M8 [Golgi]

6993. YNL029C M8 GNG G4 mature GLER COPI formation Arf1p Gea1p Gea2p Rer1p Erd2p Cop1p Sec26p Sec27p Sec21p Ret2p Sec28p Ret3p
   2 H2O [cytoplasm] + 2 GTP [cytoplasm] + YNL029C_M8_GNG_G4_mature [Golgi] -> 2 H+ [cytoplasm] + 2 phosphate [cytoplasm] + 2 GDP [cytoplasm] + YNL029C_M8_GNG_G4_mature_COPI_G1 [cytoplasm]

6994. YNL029C M8 GNG G4 mature GLER COPI uncoating and fission Rer1p Ret2p Cop1p Sec27p Sec21p Bet1p
   YNL029C_M8_GNG_G4_mature_COPI_G1 [cytoplasm] -> YNL029C_mature [endoplasmic reticulum]

6995. Importing YNL037C into m
   YNL037C_peptide [cytoplasm] -> YNL037C_peptide [mitochondrion]

6996. export YNL037C subunit from m
   YNL037C_subunit [mitochondrion] -> YNL037C_subunit [cytoplasm]

6997. YNL038W_Post_translation_PSTB_sec_Get1_Get2_complex
   YNL038W_translocate_2 [cytoplasm] -> YNL038W [endoplasmic reticulum]

6998. YNL038W_GPI_removes the acyl chain from the inositol_Bst1p
   YNL038W_GPI_G1 [endoplasmic reticulum] -> palmitate [endoplasmic reticulum membrane] + YNL038W_GPI_G2 [endoplasmic reticulum]

6999. YNL038W_GPI_G6_Survaliancecplx formation of misfoled protein_Yos9p_Hrd1p_Hrd3p
   8 Ubiquitin_for_Transfer [cytoplasm] + YNL038W_GPI_G6_misf_G5 [endoplasmic reticulum] -> 8 Ubiquitin [cytoplasm] + YNL038W_GPI_G6_misf_G6 [cytoplasm]

7000. YNL038W_GPI_G6_COPII_GPI_ERGLB_Sec13p_Sec31p_Sec16p_Sed4p_Sec5p_Sec17p COPII formation
   YNL038W_GPI_G6_GPI_G1_COP [endoplasmic reticulum] -> YNL038W_GPI_G6_GPI_G2_COP [cytoplasm]

7001. YNL038W_GPI_G6_COPII_GPI_ERGLB_Ypt1p_Uso1p_bug1p_Bet3p_Bet5p_Trs20p_Trs23p_Trs31p_Trs33p COPII fusion
   H2O [cytoplasm] + GTP [cytoplasm] + YNL038W_GPI_G6_GPI_G2_COP [cytoplasm] -> H+ [cytoplasm] + phosphate [cytoplasm] + GDP [cytoplasm] + YNL038W_GPI_G6 [Golgi]

7002. YNL038W GPI G6 mature transportFromGolgiToOthercompartment
   YNL038W_GPI_G6_mature [Golgi] -> YNL038W_folding [cytoplasm]

7003. YNL048W Signal peptidase
   H2O [cytoplasm] + YNL048W_translocate_3 [cytoplasm] -> YNL048W [endoplasmic reticulum] + YNL048W_sp [endoplasmic reticulum]

7004. YNL048W_export sp to cytosol
   YNL048W_sp [endoplasmic reticulum] -> YNL048W_sp [cytoplasm]

7005. YNL048W M9 ERADM sec Sbh1p Sss1p Ssh1p Cdc48p Ubx2p Ufd1p Npl4p complex
   8 Ubiquitin_for_Transfer [cytoplasm] + YNL048W_M9_misf_G5 [endoplasmic reticulum] -> 8 Ubiquitin [cytoplasm] + YNL048W_M9_misf_G6 [cytoplasm]

7006. YNL048W M9 ERAD sec Dsk2p Rad23p Png1p Uba1p complex
   YNL048W_M9_misf_G6 [cytoplasm] -> 8 N-acetyl-alpha-D-glucosamine 1-phosphate [cytoplasm] + 28 D-mannose [endoplasmic reticulum] + YNL048W_misfolding [cytoplasm]

7007. YNL048W_M8_COPII_common_ERGLA_Sec12p_Sar1p_Sec23p_Sec24p_Erv29p COPII formation
   YNL048W_M8_COP_coated [endoplasmic reticulum] -> YNL048W_M8_COP_coated [cytoplasm]

7008. YNL048W_M8_COPII_common_ERGLA_Ypt1p_Uso1p_bug1p_Bet3p_Bet5p_Trs20p_Trs23p_Trs31p_Trs33p COPII fusion
   H2O [cytoplasm] + GTP [cytoplasm] + YNL048W_M8_COP_coated [cytoplasm] -> H+ [cytoplasm] + phosphate [cytoplasm] + GDP [cytoplasm] + YNL048W_M8 [Golgi]

7009. YNL048W M8 GNG G4 mature GLER COPI formation Arf1p Gea1p Gea2p Rer1p Erd2p Cop1p Sec26p Sec27p Sec21p Ret2p Sec28p Ret3p
   2 H2O [cytoplasm] + 2 GTP [cytoplasm] + YNL048W_M8_GNG_G4_mature [Golgi] -> 2 H+ [cytoplasm] + 2 phosphate [cytoplasm] + 2 GDP [cytoplasm] + YNL048W_M8_GNG_G4_mature_COPI_G1 [cytoplasm]

7010. YNL048W M8 GNG G4 mature GLER COPI uncoating and fission Rer1p Ret2p Cop1p Sec27p Sec21p Bet1p
   YNL048W_M8_GNG_G4_mature_COPI_G1 [cytoplasm] -> YNL048W_mature [endoplasmic reticulum]

7011. YNL048W_M8_GNG_G4_mature_GLER3_final demand
   YNL048W_mature [endoplasmic reticulum] -> YNL048W_folding [endoplasmic reticulum membrane]

7012. r_4310_fwd_complex_formation
   YNL048W_folding [endoplasmic reticulum membrane] -> r_4310_fwd_complex [cytoplasm]

7013. r_4310_rvs_complex_formation
   YNL048W_folding [endoplasmic reticulum membrane] -> r_4310_rvs_complex [cytoplasm]

7014. r_4311_fwd_complex_formation
   YNL048W_folding [endoplasmic reticulum membrane] -> r_4311_fwd_complex [cytoplasm]

7015. r_4311_rvs_complex_formation
   YNL048W_folding [endoplasmic reticulum membrane] -> r_4311_rvs_complex [cytoplasm]

7016. r_4678_complex_formation
   YNL048W_folding [endoplasmic reticulum membrane] -> r_4678_complex [cytoplasm]

7017. r_4679_complex_formation
   YNL048W_folding [endoplasmic reticulum membrane] -> r_4679_complex [cytoplasm]

7018. Importing YNL052W into m
   YNL052W_peptide [cytoplasm] -> YNL052W_peptide [mitochondrion]

7019. export YNL052W subunit from m
   YNL052W_subunit [mitochondrion] -> YNL052W_subunit [cytoplasm]

7020. YNL065W_Post_translation_PSTA_sec_BIP_NEFS_complex
   15 H2O [cytoplasm] + 15 ATP [cytoplasm] + YNL065W_translocate_3 [cytoplasm] -> 15 H+ [cytoplasm] + 15 phosphate [cytoplasm] + 15 ADP [cytoplasm] + YNL065W [endoplasmic reticulum]

7021. YNL065W_Survaliancecplx formation of misfoled protein_Yos9p_Hrd1p_Hrd3p
   8 Ubiquitin_for_Transfer [cytoplasm] + YNL065W_misf_G5 [endoplasmic reticulum] -> 8 Ubiquitin [cytoplasm] + YNL065W_misf_G6 [cytoplasm]

7022. YNL065W_COPII_common_ERGLA_Sec12p_Sar1p_Sec23p_Sec24p_Erv29p COPII formation
   YNL065W_COP_coated [endoplasmic reticulum] -> YNL065W_COP_coated [cytoplasm]

7023. YNL065W_COPII_common_ERGLA_Ypt1p_Uso1p_bug1p_Bet3p_Bet5p_Trs20p_Trs23p_Trs31p_Trs33p COPII fusion
   H2O [cytoplasm] + GTP [cytoplasm] + YNL065W_COP_coated [cytoplasm] -> H+ [cytoplasm] + phosphate [cytoplasm] + GDP [cytoplasm] + YNL065W [Golgi]

7024. YNL065W mature LDSV Arf1p Sec3p Sec5p Sec6p Sec8p Sec10p Sec15p Exo70p Exo84p Sec4p Chc1p Clc1p
   H2O [cytoplasm] + GTP [cytoplasm] + YNL065W_mature [Golgi] -> H+ [cytoplasm] + phosphate [cytoplasm] + GDP [cytoplasm] + YNL065W_folding [cell envelope]

7025. r_1795_fwd_complex_formation
   YNL065W_folding [cell envelope] -> r_1795_fwd_complex [cytoplasm]

7026. r_1795_rvs_complex_formation
   YNL065W_folding [cell envelope] -> r_1795_rvs_complex [cytoplasm]

7027. r_1816_fwd_complex_formation
   YNL065W_folding [cell envelope] -> r_1816_fwd_complex [cytoplasm]

7028. r_1816_rvs_complex_formation
   YNL065W_folding [cell envelope] -> r_1816_rvs_complex [cytoplasm]

7029. r_2190_fwd_complex_formation
   YNL065W_folding [cell envelope] -> r_2190_fwd_complex [cytoplasm]

7030. r_2190_rvs_complex_formation
   YNL065W_folding [cell envelope] -> r_2190_rvs_complex [cytoplasm]

7031. r_2191_fwd_complex_formation
   YNL065W_folding [cell envelope] -> r_2191_fwd_complex [cytoplasm]

7032. r_2191_rvs_complex_formation
   YNL065W_folding [cell envelope] -> r_2191_rvs_complex [cytoplasm]

7033. r_4493_fwd_complex_formation
   YNL065W_folding [cell envelope] -> r_4493_fwd_complex [cytoplasm]

7034. r_4493_rvs_complex_formation
   YNL065W_folding [cell envelope] -> r_4493_rvs_complex [cytoplasm]

7035. Importing YNL071W into m
   YNL071W_peptide [cytoplasm] -> YNL071W_peptide [mitochondrion]

7036. export YNL071W subunit from m
   YNL071W_subunit [mitochondrion] -> YNL071W_subunit [cytoplasm]

7037. Importing YNL073W into m
   YNL073W_peptide [cytoplasm] -> YNL073W_peptide [mitochondrion]

7038. export YNL073W subunit from m
   YNL073W_subunit [mitochondrion] -> YNL073W_subunit [cytoplasm]

7039. YNL101W_Post_translation_PSTA_sec_BIP_NEFS_complex
   18 H2O [cytoplasm] + 18 ATP [cytoplasm] + YNL101W_translocate_3 [cytoplasm] -> 18 H+ [cytoplasm] + 18 phosphate [cytoplasm] + 18 ADP [cytoplasm] + YNL101W [endoplasmic reticulum]

7040. YNL101W_Survaliancecplx formation of misfoled protein_Yos9p_Hrd1p_Hrd3p
   8 Ubiquitin_for_Transfer [cytoplasm] + YNL101W_misf_G5 [endoplasmic reticulum] -> 8 Ubiquitin [cytoplasm] + YNL101W_misf_G6 [cytoplasm]

7041. YNL101W_COPII_common_ERGLA_Sec12p_Sar1p_Sec23p_Sec24p_Erv29p COPII formation
   YNL101W_COP_coated [endoplasmic reticulum] -> YNL101W_COP_coated [cytoplasm]

7042. YNL101W_COPII_common_ERGLA_Ypt1p_Uso1p_bug1p_Bet3p_Bet5p_Trs20p_Trs23p_Trs31p_Trs33p COPII fusion
   H2O [cytoplasm] + GTP [cytoplasm] + YNL101W_COP_coated [cytoplasm] -> H+ [cytoplasm] + phosphate [cytoplasm] + GDP [cytoplasm] + YNL101W [Golgi]

7043. YNL101W_mature_Direct vacuol transit pathway_Apl6p_Aps3p_Apm3p_Apl5p_Vam3p_Clc1p_Chc1p_Arf1p_Swa2p_Vps1p
   4 H2O [cytoplasm] + 4 GTP [cytoplasm] + YNL101W_mature [Golgi] -> 4 H+ [cytoplasm] + 4 phosphate [cytoplasm] + 4 GDP [cytoplasm] + YNL101W_folding [vacuolar membrane]

7044. r_1188_2_complex_formation
   YNL101W_folding [vacuolar membrane] -> r_1188_2_complex [cytoplasm]

7045. r_1198_2_complex_formation
   YNL101W_folding [vacuolar membrane] -> r_1198_2_complex [cytoplasm]

7046. r_1204_2_complex_formation
   YNL101W_folding [vacuolar membrane] -> r_1204_2_complex [cytoplasm]

7047. r_1210_2_complex_formation
   YNL101W_folding [vacuolar membrane] -> r_1210_2_complex [cytoplasm]

7048. r_1222_2_complex_formation
   YNL101W_folding [vacuolar membrane] -> r_1222_2_complex [cytoplasm]

7049. Importing YNL129W into v
   YNL129W_peptide [cytoplasm] -> YNL129W_peptide [vacuole]

7050. export YNL129W subunit from v
   YNL129W_subunit [vacuole] -> YNL129W_subunit [cytoplasm]

7051. Importing YNL130C into m
   YNL130C_peptide [cytoplasm] -> YNL130C_peptide [mitochondrion]

7052. export YNL130C subunit from m
   YNL130C_subunit [mitochondrion] -> YNL130C_subunit [cytoplasm]

7053. YNL142W Signal peptidase
   H2O [cytoplasm] + YNL142W_translocate_3 [cytoplasm] -> YNL142W [endoplasmic reticulum] + YNL142W_sp [endoplasmic reticulum]

7054. YNL142W_export sp to cytosol
   YNL142W_sp [endoplasmic reticulum] -> YNL142W_sp [cytoplasm]

7055. YNL142W_M9_Survaliancecplx formation of misfoled protein_Yos9p_Hrd1p_Hrd3p
   8 Ubiquitin_for_Transfer [cytoplasm] + YNL142W_M9_misf_G5 [endoplasmic reticulum] -> 8 Ubiquitin [cytoplasm] + YNL142W_M9_misf_G6 [cytoplasm]

7056. YNL142W M9 ERAD sec Dsk2p Rad23p Png1p Uba1p complex
   YNL142W_M9_misf_G6 [cytoplasm] -> 2 N-acetyl-alpha-D-glucosamine 1-phosphate [cytoplasm] + 7 D-mannose [endoplasmic reticulum] + YNL142W_misfolding [cytoplasm]

7057. YNL142W_M8_COPII_common_ERGLA_Sec12p_Sar1p_Sec23p_Sec24p_Erv29p COPII formation
   YNL142W_M8_COP_coated [endoplasmic reticulum] -> YNL142W_M8_COP_coated [cytoplasm]

7058. YNL142W_M8_COPII_common_ERGLA_Ypt1p_Uso1p_bug1p_Bet3p_Bet5p_Trs20p_Trs23p_Trs31p_Trs33p COPII fusion
   H2O [cytoplasm] + GTP [cytoplasm] + YNL142W_M8_COP_coated [cytoplasm] -> H+ [cytoplasm] + phosphate [cytoplasm] + GDP [cytoplasm] + YNL142W_M8 [Golgi]

7059. YNL142W M8 GNG G4 mature LDSV Arf1p Sec3p Sec5p Sec6p Sec8p Sec10p Sec15p Exo70p Exo84p Sec4p Chc1p Clc1p
   H2O [cytoplasm] + GTP [cytoplasm] + YNL142W_M8_GNG_G4_mature [Golgi] -> H+ [cytoplasm] + phosphate [cytoplasm] + GDP [cytoplasm] + YNL142W_folding [cell envelope]

7060. r_1115_3_fwd_complex_formation
   3 YNL142W_folding [cell envelope] -> r_1115_3_fwd_complex [cytoplasm]

7061. r_1115_3_rvs_complex_formation
   3 YNL142W_folding [cell envelope] -> r_1115_3_rvs_complex [cytoplasm]

7062. Importing YNL169C into m
   YNL169C_peptide [cytoplasm] -> YNL169C_peptide [mitochondrion]

7063. export YNL169C subunit from m
   YNL169C_subunit [mitochondrion] -> YNL169C_subunit [cytoplasm]

7064. YNL192W_Post_translation_PSTA_sec_BIP_NEFS_complex
   28 H2O [cytoplasm] + 28 ATP [cytoplasm] + YNL192W_translocate_3 [cytoplasm] -> 28 H+ [cytoplasm] + 28 phosphate [cytoplasm] + 28 ADP [cytoplasm] + YNL192W [endoplasmic reticulum]

7065. YNL192W_Survaliancecplx formation of misfoled protein_Yos9p_Hrd1p_Hrd3p
   8 Ubiquitin_for_Transfer [cytoplasm] + YNL192W_misf_G5 [endoplasmic reticulum] -> 8 Ubiquitin [cytoplasm] + YNL192W_misf_G6 [cytoplasm]

7066. YNL192W_COPII_common_ERGLA_Sec12p_Sar1p_Sec23p_Sec24p_Erv29p COPII formation
   YNL192W_COP_coated [endoplasmic reticulum] -> YNL192W_COP_coated [cytoplasm]

7067. YNL192W_COPII_common_ERGLA_Ypt1p_Uso1p_bug1p_Bet3p_Bet5p_Trs20p_Trs23p_Trs31p_Trs33p COPII fusion
   H2O [cytoplasm] + GTP [cytoplasm] + YNL192W_COP_coated [cytoplasm] -> H+ [cytoplasm] + phosphate [cytoplasm] + GDP [cytoplasm] + YNL192W [Golgi]

7068. YNL192W mature LDSV Arf1p Sec3p Sec5p Sec6p Sec8p Sec10p Sec15p Exo70p Exo84p Sec4p Chc1p Clc1p
   H2O [cytoplasm] + GTP [cytoplasm] + YNL192W_mature [Golgi] -> H+ [cytoplasm] + phosphate [cytoplasm] + GDP [cytoplasm] + YNL192W_folding [cell envelope]

7069. r_0272_3_complex_formation
   YNL192W_folding [cell envelope] -> r_0272_3_complex [cytoplasm]

7070. Importing YNL202W into p
   YNL202W_peptide [cytoplasm] -> YNL202W_peptide [peroxisome]

7071. export YNL202W subunit from p
   YNL202W_subunit [peroxisome] -> YNL202W_subunit [cytoplasm]

7072. YNL219C Signal peptidase
   H2O [cytoplasm] + YNL219C_translocate_3 [cytoplasm] -> YNL219C [endoplasmic reticulum] + YNL219C_sp [endoplasmic reticulum]

7073. YNL219C_export sp to cytosol
   YNL219C_sp [endoplasmic reticulum] -> YNL219C_sp [cytoplasm]

7074. YNL219C_ERADM_sec_Sbh1p_Sss1p_Ssh1p_Cdc48p_Ubx2p_Ufd1p_Npl4p_complex
   8 Ubiquitin_for_Transfer [cytoplasm] + YNL219C_misf_G5 [endoplasmic reticulum] -> 8 Ubiquitin [cytoplasm] + YNL219C_misf_G6 [cytoplasm]

7075. YNL219C_COPII_common_ERGLA_Sec12p_Sar1p_Sec23p_Sec24p_Erv29p COPII formation
   YNL219C_COP_coated [endoplasmic reticulum] -> YNL219C_COP_coated [cytoplasm]

7076. YNL219C_COPII_common_ERGLA_Ypt1p_Uso1p_bug1p_Bet3p_Bet5p_Trs20p_Trs23p_Trs31p_Trs33p COPII fusion
   H2O [cytoplasm] + GTP [cytoplasm] + YNL219C_COP_coated [cytoplasm] -> H+ [cytoplasm] + phosphate [cytoplasm] + GDP [cytoplasm] + YNL219C [Golgi]

7077. YNL219C mature GLER COPI formation Arf1p Gea1p Gea2p Rer1p Erd2p Cop1p Sec26p Sec27p Sec21p Ret2p Sec28p Ret3p
   2 H2O [cytoplasm] + 2 GTP [cytoplasm] + YNL219C_mature [Golgi] -> 2 H+ [cytoplasm] + 2 phosphate [cytoplasm] + 2 GDP [cytoplasm] + YNL219C_mature_COPI_G1 [cytoplasm]

7078. YNL219C mature GLER COPI uncoating and fission Rer1p Ret2p Cop1p Sec27p Sec21p Bet1p
   YNL219C_mature_COPI_G1 [cytoplasm] -> YNL219C_mature [endoplasmic reticulum]

7079. YNL219C_mature_GLER3_final demand
   YNL219C_mature [endoplasmic reticulum] -> YNL219C_folding [endoplasmic reticulum membrane]

7080. r_4313_fwd_complex_formation
   YNL219C_folding [endoplasmic reticulum membrane] -> r_4313_fwd_complex [cytoplasm]

7081. r_4313_rvs_complex_formation
   YNL219C_folding [endoplasmic reticulum membrane] -> r_4313_rvs_complex [cytoplasm]

7082. r_4314_fwd_complex_formation
   YNL219C_folding [endoplasmic reticulum membrane] -> r_4314_fwd_complex [cytoplasm]

7083. r_4314_rvs_complex_formation
   YNL219C_folding [endoplasmic reticulum membrane] -> r_4314_rvs_complex [cytoplasm]

7084. r_4683_fwd_complex_formation
   YNL219C_folding [endoplasmic reticulum membrane] -> r_4683_fwd_complex [cytoplasm]

7085. r_4683_rvs_complex_formation
   YNL219C_folding [endoplasmic reticulum membrane] -> r_4683_rvs_complex [cytoplasm]

7086. r_4685_fwd_complex_formation
   YNL219C_folding [endoplasmic reticulum membrane] -> r_4685_fwd_complex [cytoplasm]

7087. r_4685_rvs_complex_formation
   YNL219C_folding [endoplasmic reticulum membrane] -> r_4685_rvs_complex [cytoplasm]

7088. Importing YNL256W into m
   YNL256W_peptide [cytoplasm] -> YNL256W_peptide [mitochondrion]

7089. export YNL256W subunit from m
   YNL256W_subunit [mitochondrion] -> YNL256W_subunit [cytoplasm]

7090. Importing YNL267W into n
   YNL267W_peptide [cytoplasm] -> YNL267W_peptide [nucleus]

7091. export YNL267W subunit from n
   YNL267W_subunit [nucleus] -> YNL267W_subunit [cytoplasm]

7092. YNL268W_Post_translation_PSTA_sec_BIP_NEFS_complex
   15 H2O [cytoplasm] + 15 ATP [cytoplasm] + YNL268W_translocate_3 [cytoplasm] -> 15 H+ [cytoplasm] + 15 phosphate [cytoplasm] + 15 ADP [cytoplasm] + YNL268W [endoplasmic reticulum]

7093. YNL268W_Survaliancecplx formation of misfoled protein_Yos9p_Hrd1p_Hrd3p
   8 Ubiquitin_for_Transfer [cytoplasm] + YNL268W_misf_G5 [endoplasmic reticulum] -> 8 Ubiquitin [cytoplasm] + YNL268W_misf_G6 [cytoplasm]

7094. YNL268W_COPII_common_ERGLA_Sec12p_Sar1p_Sec23p_Sec24p_Erv29p COPII formation
   YNL268W_COP_coated [endoplasmic reticulum] -> YNL268W_COP_coated [cytoplasm]

7095. YNL268W_COPII_common_ERGLA_Ypt1p_Uso1p_bug1p_Bet3p_Bet5p_Trs20p_Trs23p_Trs31p_Trs33p COPII fusion
   H2O [cytoplasm] + GTP [cytoplasm] + YNL268W_COP_coated [cytoplasm] -> H+ [cytoplasm] + phosphate [cytoplasm] + GDP [cytoplasm] + YNL268W [Golgi]

7096. YNL268W mature LDSV Arf1p Sec3p Sec5p Sec6p Sec8p Sec10p Sec15p Exo70p Exo84p Sec4p Chc1p Clc1p
   H2O [cytoplasm] + GTP [cytoplasm] + YNL268W_mature [Golgi] -> H+ [cytoplasm] + phosphate [cytoplasm] + GDP [cytoplasm] + YNL268W_folding [cell envelope]

7097. r_1213_2_fwd_complex_formation
   YNL268W_folding [cell envelope] -> r_1213_2_fwd_complex [cytoplasm]

7098. r_1213_2_rvs_complex_formation
   YNL268W_folding [cell envelope] -> r_1213_2_rvs_complex [cytoplasm]

7099. YNL270C_Post_translation_PSTA_sec_BIP_NEFS_complex
   14 H2O [cytoplasm] + 14 ATP [cytoplasm] + YNL270C_translocate_3 [cytoplasm] -> 14 H+ [cytoplasm] + 14 phosphate [cytoplasm] + 14 ADP [cytoplasm] + YNL270C [endoplasmic reticulum]

7100. YNL270C_Survaliancecplx formation of misfoled protein_Yos9p_Hrd1p_Hrd3p
   8 Ubiquitin_for_Transfer [cytoplasm] + YNL270C_misf_G5 [endoplasmic reticulum] -> 8 Ubiquitin [cytoplasm] + YNL270C_misf_G6 [cytoplasm]

7101. YNL270C_COPII_common_ERGLA_Sec12p_Sar1p_Sec23p_Sec24p_Erv29p COPII formation
   YNL270C_COP_coated [endoplasmic reticulum] -> YNL270C_COP_coated [cytoplasm]

7102. YNL270C_COPII_common_ERGLA_Ypt1p_Uso1p_bug1p_Bet3p_Bet5p_Trs20p_Trs23p_Trs31p_Trs33p COPII fusion
   H2O [cytoplasm] + GTP [cytoplasm] + YNL270C_COP_coated [cytoplasm] -> H+ [cytoplasm] + phosphate [cytoplasm] + GDP [cytoplasm] + YNL270C [Golgi]

7103. YNL270C mature LDSV Arf1p Sec3p Sec5p Sec6p Sec8p Sec10p Sec15p Exo70p Exo84p Sec4p Chc1p Clc1p
   H2O [cytoplasm] + GTP [cytoplasm] + YNL270C_mature [Golgi] -> H+ [cytoplasm] + phosphate [cytoplasm] + GDP [cytoplasm] + YNL270C_folding [cell envelope]

7104. r_1184_3_fwd_complex_formation
   YNL270C_folding [cell envelope] -> r_1184_3_fwd_complex [cytoplasm]

7105. r_1184_3_rvs_complex_formation
   YNL270C_folding [cell envelope] -> r_1184_3_rvs_complex [cytoplasm]

7106. YNL275W_Post_translation_PSTA_sec_BIP_NEFS_complex
   14 H2O [cytoplasm] + 14 ATP [cytoplasm] + YNL275W_translocate_3 [cytoplasm] -> 14 H+ [cytoplasm] + 14 phosphate [cytoplasm] + 14 ADP [cytoplasm] + YNL275W [endoplasmic reticulum]

7107. YNL275W_Survaliancecplx formation of misfoled protein_Yos9p_Hrd1p_Hrd3p
   8 Ubiquitin_for_Transfer [cytoplasm] + YNL275W_misf_G5 [endoplasmic reticulum] -> 8 Ubiquitin [cytoplasm] + YNL275W_misf_G6 [cytoplasm]

7108. YNL275W_COPII_common_ERGLA_Sec12p_Sar1p_Sec23p_Sec24p_Erv29p COPII formation
   YNL275W_COP_coated [endoplasmic reticulum] -> YNL275W_COP_coated [cytoplasm]

7109. YNL275W_COPII_common_ERGLA_Ypt1p_Uso1p_bug1p_Bet3p_Bet5p_Trs20p_Trs23p_Trs31p_Trs33p COPII fusion
   H2O [cytoplasm] + GTP [cytoplasm] + YNL275W_COP_coated [cytoplasm] -> H+ [cytoplasm] + phosphate [cytoplasm] + GDP [cytoplasm] + YNL275W [Golgi]

7110. YNL275W mature LDSV Arf1p Sec3p Sec5p Sec6p Sec8p Sec10p Sec15p Exo70p Exo84p Sec4p Chc1p Clc1p
   H2O [cytoplasm] + GTP [cytoplasm] + YNL275W_mature [Golgi] -> H+ [cytoplasm] + phosphate [cytoplasm] + GDP [cytoplasm] + YNL275W_folding [cell envelope]

7111. r_4588_fwd_complex_formation
   YNL275W_folding [cell envelope] -> r_4588_fwd_complex [cytoplasm]

7112. r_4588_rvs_complex_formation
   YNL275W_folding [cell envelope] -> r_4588_rvs_complex [cytoplasm]

7113. YNL280C_Post_translation_PSTA_sec_BIP_NEFS_complex
   11 H2O [cytoplasm] + 11 ATP [cytoplasm] + YNL280C_translocate_3 [cytoplasm] -> 11 H+ [cytoplasm] + 11 phosphate [cytoplasm] + 11 ADP [cytoplasm] + YNL280C [endoplasmic reticulum]

7114. YNL280C_ERADM_sec_Sbh1p_Sss1p_Ssh1p_Cdc48p_Ubx2p_Ufd1p_Npl4p_complex
   8 Ubiquitin_for_Transfer [cytoplasm] + YNL280C_misf_G5 [endoplasmic reticulum] -> 8 Ubiquitin [cytoplasm] + YNL280C_misf_G6 [cytoplasm]

7115. YNL280C_COPII_common_ERGLA_Sec12p_Sar1p_Sec23p_Sec24p_Erv29p COPII formation
   YNL280C_COP_coated [endoplasmic reticulum] -> YNL280C_COP_coated [cytoplasm]

7116. YNL280C_COPII_common_ERGLA_Ypt1p_Uso1p_bug1p_Bet3p_Bet5p_Trs20p_Trs23p_Trs31p_Trs33p COPII fusion
   H2O [cytoplasm] + GTP [cytoplasm] + YNL280C_COP_coated [cytoplasm] -> H+ [cytoplasm] + phosphate [cytoplasm] + GDP [cytoplasm] + YNL280C [Golgi]

7117. YNL280C mature GLER COPI formation Arf1p Gea1p Gea2p Rer1p Erd2p Cop1p Sec26p Sec27p Sec21p Ret2p Sec28p Ret3p
   2 H2O [cytoplasm] + 2 GTP [cytoplasm] + YNL280C_mature [Golgi] -> 2 H+ [cytoplasm] + 2 phosphate [cytoplasm] + 2 GDP [cytoplasm] + YNL280C_mature_COPI_G1 [cytoplasm]

7118. YNL280C mature GLER COPI uncoating and fission Rer1p Ret2p Cop1p Sec27p Sec21p Bet1p
   YNL280C_mature_COPI_G1 [cytoplasm] -> YNL280C_mature [endoplasmic reticulum]

7119. Importing YNL292W into n
   YNL292W_peptide [cytoplasm] -> YNL292W_peptide [nucleus]

7120. export YNL292W subunit from n
   YNL292W_subunit [nucleus] -> YNL292W_subunit [cytoplasm]

7121. Importing YNL315C into m
   YNL315C_peptide [cytoplasm] -> YNL315C_peptide [mitochondrion]

7122. export YNL315C subunit from m
   YNL315C_subunit [mitochondrion] -> YNL315C_subunit [cytoplasm]

7123. YNL318C_Post_translation_PSTA_sec_BIP_NEFS_complex
   14 H2O [cytoplasm] + 14 ATP [cytoplasm] + YNL318C_translocate_3 [cytoplasm] -> 14 H+ [cytoplasm] + 14 phosphate [cytoplasm] + 14 ADP [cytoplasm] + YNL318C [endoplasmic reticulum]

7124. YNL318C_Survaliancecplx formation of misfoled protein_Yos9p_Hrd1p_Hrd3p
   8 Ubiquitin_for_Transfer [cytoplasm] + YNL318C_misf_G5 [endoplasmic reticulum] -> 8 Ubiquitin [cytoplasm] + YNL318C_misf_G6 [cytoplasm]

7125. YNL318C_COPII_common_ERGLA_Sec12p_Sar1p_Sec23p_Sec24p_Erv29p COPII formation
   YNL318C_COP_coated [endoplasmic reticulum] -> YNL318C_COP_coated [cytoplasm]

7126. YNL318C_COPII_common_ERGLA_Ypt1p_Uso1p_bug1p_Bet3p_Bet5p_Trs20p_Trs23p_Trs31p_Trs33p COPII fusion
   H2O [cytoplasm] + GTP [cytoplasm] + YNL318C_COP_coated [cytoplasm] -> H+ [cytoplasm] + phosphate [cytoplasm] + GDP [cytoplasm] + YNL318C [Golgi]

7127. YNL318C mature LDSV Arf1p Sec3p Sec5p Sec6p Sec8p Sec10p Sec15p Exo70p Exo84p Sec4p Chc1p Clc1p
   H2O [cytoplasm] + GTP [cytoplasm] + YNL318C_mature [Golgi] -> H+ [cytoplasm] + phosphate [cytoplasm] + GDP [cytoplasm] + YNL318C_folding [cell envelope]

7128. r_1135_5_complex_formation
   YNL318C_folding [cell envelope] -> r_1135_5_complex [cytoplasm]

7129. YNL325C_Post_translation_PSTA_sec_BIP_NEFS_complex
   22 H2O [cytoplasm] + 22 ATP [cytoplasm] + YNL325C_translocate_3 [cytoplasm] -> 22 H+ [cytoplasm] + 22 phosphate [cytoplasm] + 22 ADP [cytoplasm] + YNL325C [endoplasmic reticulum]

7130. YNL325C_Survaliancecplx formation of misfoled protein_Yos9p_Hrd1p_Hrd3p
   8 Ubiquitin_for_Transfer [cytoplasm] + YNL325C_misf_G5 [endoplasmic reticulum] -> 8 Ubiquitin [cytoplasm] + YNL325C_misf_G6 [cytoplasm]

7131. YNL325C_COPII_common_ERGLA_Sec12p_Sar1p_Sec23p_Sec24p_Erv29p COPII formation
   YNL325C_COP_coated [endoplasmic reticulum] -> YNL325C_COP_coated [cytoplasm]

7132. YNL325C_COPII_common_ERGLA_Ypt1p_Uso1p_bug1p_Bet3p_Bet5p_Trs20p_Trs23p_Trs31p_Trs33p COPII fusion
   H2O [cytoplasm] + GTP [cytoplasm] + YNL325C_COP_coated [cytoplasm] -> H+ [cytoplasm] + phosphate [cytoplasm] + GDP [cytoplasm] + YNL325C [Golgi]

7133. YNL325C_mature_Direct vacuol transit pathway_Apl6p_Aps3p_Apm3p_Apl5p_Vam3p_Clc1p_Chc1p_Arf1p_Swa2p_Vps1p
   4 H2O [cytoplasm] + 4 GTP [cytoplasm] + YNL325C_mature [Golgi] -> 4 H+ [cytoplasm] + 4 phosphate [cytoplasm] + 4 GDP [cytoplasm] + YNL325C_folding [vacuolar membrane]

7134. Importing YNR001C into m
   YNR001C_peptide [cytoplasm] -> YNR001C_peptide [mitochondrion]

7135. export YNR001C subunit from m
   YNR001C_subunit [mitochondrion] -> YNR001C_subunit [cytoplasm]

7136. YNR008W_Post_translation_PSTA_sec_BIP_NEFS_complex
   17 H2O [cytoplasm] + 17 ATP [cytoplasm] + YNR008W_translocate_3 [cytoplasm] -> 17 H+ [cytoplasm] + 17 phosphate [cytoplasm] + 17 ADP [cytoplasm] + YNR008W [endoplasmic reticulum]

7137. YNR008W_ERADM_sec_Sbh1p_Sss1p_Ssh1p_Cdc48p_Ubx2p_Ufd1p_Npl4p_complex
   8 Ubiquitin_for_Transfer [cytoplasm] + YNR008W_misf_G5 [endoplasmic reticulum] -> 8 Ubiquitin [cytoplasm] + YNR008W_misf_G6 [cytoplasm]

7138. YNR008W_COPII_common_ERGLA_Sec12p_Sar1p_Sec23p_Sec24p_Erv29p COPII formation
   YNR008W_COP_coated [endoplasmic reticulum] -> YNR008W_COP_coated [cytoplasm]

7139. YNR008W_COPII_common_ERGLA_Ypt1p_Uso1p_bug1p_Bet3p_Bet5p_Trs20p_Trs23p_Trs31p_Trs33p COPII fusion
   H2O [cytoplasm] + GTP [cytoplasm] + YNR008W_COP_coated [cytoplasm] -> H+ [cytoplasm] + phosphate [cytoplasm] + GDP [cytoplasm] + YNR008W [Golgi]

7140. YNR008W mature GLER COPI formation Arf1p Gea1p Gea2p Rer1p Erd2p Cop1p Sec26p Sec27p Sec21p Ret2p Sec28p Ret3p
   2 H2O [cytoplasm] + 2 GTP [cytoplasm] + YNR008W_mature [Golgi] -> 2 H+ [cytoplasm] + 2 phosphate [cytoplasm] + 2 GDP [cytoplasm] + YNR008W_mature_COPI_G1 [cytoplasm]

7141. YNR008W mature GLER COPI uncoating and fission Rer1p Ret2p Cop1p Sec27p Sec21p Bet1p
   YNR008W_mature_COPI_G1 [cytoplasm] -> YNR008W_mature [endoplasmic reticulum]

7142. YNR013C_Post_translation_PSTA_sec_BIP_NEFS_complex
   22 H2O [cytoplasm] + 22 ATP [cytoplasm] + YNR013C_translocate_3 [cytoplasm] -> 22 H+ [cytoplasm] + 22 phosphate [cytoplasm] + 22 ADP [cytoplasm] + YNR013C [endoplasmic reticulum]

7143. YNR013C_Survaliancecplx formation of misfoled protein_Yos9p_Hrd1p_Hrd3p
   8 Ubiquitin_for_Transfer [cytoplasm] + YNR013C_misf_G5 [endoplasmic reticulum] -> 8 Ubiquitin [cytoplasm] + YNR013C_misf_G6 [cytoplasm]

7144. YNR013C_COPII_common_ERGLA_Sec12p_Sar1p_Sec23p_Sec24p_Erv29p COPII formation
   YNR013C_COP_coated [endoplasmic reticulum] -> YNR013C_COP_coated [cytoplasm]

7145. YNR013C_COPII_common_ERGLA_Ypt1p_Uso1p_bug1p_Bet3p_Bet5p_Trs20p_Trs23p_Trs31p_Trs33p COPII fusion
   H2O [cytoplasm] + GTP [cytoplasm] + YNR013C_COP_coated [cytoplasm] -> H+ [cytoplasm] + phosphate [cytoplasm] + GDP [cytoplasm] + YNR013C [Golgi]

7146. YNR013C_mature_Direct vacuol transit pathway_Apl6p_Aps3p_Apm3p_Apl5p_Vam3p_Clc1p_Chc1p_Arf1p_Swa2p_Vps1p
   4 H2O [cytoplasm] + 4 GTP [cytoplasm] + YNR013C_mature [Golgi] -> 4 H+ [cytoplasm] + 4 phosphate [cytoplasm] + 4 GDP [cytoplasm] + YNR013C_folding [vacuolar membrane]

7147. r_1244_5_fwd_complex_formation
   YNR013C_folding [vacuolar membrane] -> r_1244_5_fwd_complex [cytoplasm]

7148. r_1244_5_rvs_complex_formation
   YNR013C_folding [vacuolar membrane] -> r_1244_5_rvs_complex [cytoplasm]

7149. r_2008_fwd_complex_formation
   YNR013C_folding [vacuolar membrane] -> r_2008_fwd_complex [cytoplasm]

7150. r_2008_rvs_complex_formation
   YNR013C_folding [vacuolar membrane] -> r_2008_rvs_complex [cytoplasm]

7151. r_3649_fwd_complex_formation
   YNR013C_folding [vacuolar membrane] -> r_3649_fwd_complex [cytoplasm]

7152. r_3649_rvs_complex_formation
   YNR013C_folding [vacuolar membrane] -> r_3649_rvs_complex [cytoplasm]

7153. YNR016C_Post_translation_PSTA_sec_BIP_NEFS_complex
   56 H2O [cytoplasm] + 56 ATP [cytoplasm] + YNR016C_translocate_3 [cytoplasm] -> 56 H+ [cytoplasm] + 56 phosphate [cytoplasm] + 56 ADP [cytoplasm] + YNR016C [endoplasmic reticulum]

7154. YNR016C_Survaliancecplx formation of misfoled protein_Yos9p_Hrd1p_Hrd3p
   8 Ubiquitin_for_Transfer [cytoplasm] + YNR016C_misf_G5 [endoplasmic reticulum] -> 8 Ubiquitin [cytoplasm] + YNR016C_misf_G6 [cytoplasm]

7155. YNR016C_COPII_common_ERGLA_Sec12p_Sar1p_Sec23p_Sec24p_Erv29p COPII formation
   YNR016C_COP_coated [endoplasmic reticulum] -> YNR016C_COP_coated [cytoplasm]

7156. YNR016C_COPII_common_ERGLA_Ypt1p_Uso1p_bug1p_Bet3p_Bet5p_Trs20p_Trs23p_Trs31p_Trs33p COPII fusion
   H2O [cytoplasm] + GTP [cytoplasm] + YNR016C_COP_coated [cytoplasm] -> H+ [cytoplasm] + phosphate [cytoplasm] + GDP [cytoplasm] + YNR016C [Golgi]

7157. YNR016C mature GLER COPI formation Arf1p Gea1p Gea2p Rer1p Erd2p Cop1p Sec26p Sec27p Sec21p Ret2p Sec28p Ret3p
   2 H2O [cytoplasm] + 2 GTP [cytoplasm] + YNR016C_mature [Golgi] -> 2 H+ [cytoplasm] + 2 phosphate [cytoplasm] + 2 GDP [cytoplasm] + YNR016C_mature_COPI_G1 [cytoplasm]

7158. YNR016C mature GLER COPI uncoating and fission Rer1p Ret2p Cop1p Sec27p Sec21p Bet1p
   YNR016C_mature_COPI_G1 [cytoplasm] -> YNR016C_mature [endoplasmic reticulum]

7159. YNR016C_mature_GLER3_final demand
   YNR016C_mature [endoplasmic reticulum] -> YNR016C_folding [endoplasmic reticulum membrane]

7160. r_0109_complex_formation
   2 YNR016C_folding [endoplasmic reticulum membrane] + YDL141W_folding [cytoplasm] -> r_0109_complex [cytoplasm]

7161. YNR019W_Post_translation_PSTA_sec_BIP_NEFS_complex
   16 H2O [cytoplasm] + 16 ATP [cytoplasm] + YNR019W_translocate_3 [cytoplasm] -> 16 H+ [cytoplasm] + 16 phosphate [cytoplasm] + 16 ADP [cytoplasm] + YNR019W [endoplasmic reticulum]

7162. YNR019W_ERADM_sec_Sbh1p_Sss1p_Ssh1p_Cdc48p_Ubx2p_Ufd1p_Npl4p_complex
   8 Ubiquitin_for_Transfer [cytoplasm] + YNR019W_misf_G5 [endoplasmic reticulum] -> 8 Ubiquitin [cytoplasm] + YNR019W_misf_G6 [cytoplasm]

7163. YNR019W_COPII_common_ERGLA_Sec12p_Sar1p_Sec23p_Sec24p_Erv29p COPII formation
   YNR019W_COP_coated [endoplasmic reticulum] -> YNR019W_COP_coated [cytoplasm]

7164. YNR019W_COPII_common_ERGLA_Ypt1p_Uso1p_bug1p_Bet3p_Bet5p_Trs20p_Trs23p_Trs31p_Trs33p COPII fusion
   H2O [cytoplasm] + GTP [cytoplasm] + YNR019W_COP_coated [cytoplasm] -> H+ [cytoplasm] + phosphate [cytoplasm] + GDP [cytoplasm] + YNR019W [Golgi]

7165. YNR019W mature GLER COPI formation Arf1p Gea1p Gea2p Rer1p Erd2p Cop1p Sec26p Sec27p Sec21p Ret2p Sec28p Ret3p
   2 H2O [cytoplasm] + 2 GTP [cytoplasm] + YNR019W_mature [Golgi] -> 2 H+ [cytoplasm] + 2 phosphate [cytoplasm] + 2 GDP [cytoplasm] + YNR019W_mature_COPI_G1 [cytoplasm]

7166. YNR019W mature GLER COPI uncoating and fission Rer1p Ret2p Cop1p Sec27p Sec21p Bet1p
   YNR019W_mature_COPI_G1 [cytoplasm] -> YNR019W_mature [endoplasmic reticulum]

7167. YNR019W_mature_GLER3_final demand
   YNR019W_mature [endoplasmic reticulum] -> YNR019W_folding [endoplasmic reticulum membrane]

7168. r_0127_2_fwd_complex_formation
   YNR019W_folding [endoplasmic reticulum membrane] -> r_0127_2_fwd_complex [cytoplasm]

7169. r_0127_2_rvs_complex_formation
   YNR019W_folding [endoplasmic reticulum membrane] -> r_0127_2_rvs_complex [cytoplasm]

7170. r_0132_2_fwd_complex_formation
   YNR019W_folding [endoplasmic reticulum membrane] -> r_0132_2_fwd_complex [cytoplasm]

7171. r_0132_2_rvs_complex_formation
   YNR019W_folding [endoplasmic reticulum membrane] -> r_0132_2_rvs_complex [cytoplasm]

7172. r_2368_2_complex_formation
   YNR019W_folding [endoplasmic reticulum membrane] -> r_2368_2_complex [cytoplasm]

7173. r_2369_2_complex_formation
   YNR019W_folding [endoplasmic reticulum membrane] -> r_2369_2_complex [cytoplasm]

7174. r_2370_2_complex_formation
   YNR019W_folding [endoplasmic reticulum membrane] -> r_2370_2_complex [cytoplasm]

7175. r_2371_2_complex_formation
   YNR019W_folding [endoplasmic reticulum membrane] -> r_2371_2_complex [cytoplasm]

7176. r_2372_2_complex_formation
   YNR019W_folding [endoplasmic reticulum membrane] -> r_2372_2_complex [cytoplasm]

7177. r_2373_2_complex_formation
   YNR019W_folding [endoplasmic reticulum membrane] -> r_2373_2_complex [cytoplasm]

7178. r_2374_2_complex_formation
   YNR019W_folding [endoplasmic reticulum membrane] -> r_2374_2_complex [cytoplasm]

7179. r_2375_2_complex_formation
   YNR019W_folding [endoplasmic reticulum membrane] -> r_2375_2_complex [cytoplasm]

7180. r_2376_2_complex_formation
   YNR019W_folding [endoplasmic reticulum membrane] -> r_2376_2_complex [cytoplasm]

7181. r_2377_2_complex_formation
   YNR019W_folding [endoplasmic reticulum membrane] -> r_2377_2_complex [cytoplasm]

7182. r_2378_2_complex_formation
   YNR019W_folding [endoplasmic reticulum membrane] -> r_2378_2_complex [cytoplasm]

7183. r_2379_2_complex_formation
   YNR019W_folding [endoplasmic reticulum membrane] -> r_2379_2_complex [cytoplasm]

7184. r_2380_2_complex_formation
   YNR019W_folding [endoplasmic reticulum membrane] -> r_2380_2_complex [cytoplasm]

7185. r_2381_2_complex_formation
   YNR019W_folding [endoplasmic reticulum membrane] -> r_2381_2_complex [cytoplasm]

7186. r_2382_2_complex_formation
   YNR019W_folding [endoplasmic reticulum membrane] -> r_2382_2_complex [cytoplasm]

7187. r_2383_2_complex_formation
   YNR019W_folding [endoplasmic reticulum membrane] -> r_2383_2_complex [cytoplasm]

7188. r_2384_2_complex_formation
   YNR019W_folding [endoplasmic reticulum membrane] -> r_2384_2_complex [cytoplasm]

7189. r_2385_2_complex_formation
   YNR019W_folding [endoplasmic reticulum membrane] -> r_2385_2_complex [cytoplasm]

7190. r_2386_2_complex_formation
   YNR019W_folding [endoplasmic reticulum membrane] -> r_2386_2_complex [cytoplasm]

7191. r_2387_2_complex_formation
   YNR019W_folding [endoplasmic reticulum membrane] -> r_2387_2_complex [cytoplasm]